Energy Metabolism in Burkholderia cepacia ATCC 25416 UCB 717
Subsystem of EMBL GEMs Burkholderia cepacia ATCC 25416 UCB 717, a genome-scale metabolic model of Burkholderia cepacia ATCC 25416 UCB 717. It holds 3 reactions and 1 gene.
The model file names no subsystems; reactions are grouped by the subsystem or pathway that their identifiers have in BiGG, VMH, KEGG or MetaCyc, so a group may be only a fragment of its pathway.

1. Quinon:iron(III) oxidoreductase
   2 Fe3+ [extracellular space] + Ubiquinol [cytosol] → 2 Fe2+ [extracellular space] + 2 H+ [extracellular space] + Ubiquinone [cytosol]

2. NAD:FAD oxidoreductase
   Flavin adenine dinucleotide reduced + 2 Nicotinamide adenine dinucleotide + Ferredoxin (reduced form 4:2) ⇌ Flavin adenine dinucleotide oxidized + 2 Nicotinamide adenine dinucleotide - reduced + Ferredoxin (oxidized form 4:2)  (cytosol)

3. NADH dehydrogenase
   3 H+ [cytosol] + Nicotinamide adenine dinucleotide - reduced [cytosol] + Ubiquinone [cytosol] → Nicotinamide adenine dinucleotide [cytosol] + 2 H+ [extracellular space] + Ubiquinol [cytosol]
   Genes: nuoF [WP_006478267_1]